KBase model GCF_000010405.1: Exchange and demand reactions
Organism: Candidatus Vesicomyidisocius calyptogenae
22 reactions.

Boundary reactions, extracellular space, leaves the system: CO2; Nitrate; Nitrite; PPi.
Boundary reactions, extracellular space, both ways: Co2+; Mg; Zn2+; Cl-; Mn2+; fe3; D-Glucose; NH3; Phosphate; Ca2+; K+; O2; H+; H2O; Cu2+; Sulfate.
Boundary reactions, cytosol, leaves the system: S-Adenosyl-4-methylthio-2-oxobutanoate; Biomass.